Channel-type facilitator in an organism or community that the file does not name
Subsystem of SRR9220011.asm1 (Gibbons-Lab/2021_microbiome_course_data), a genome-scale metabolic model of an organism or community that the file does not name. It holds 3 reactions and 10 genes.
The model file names no subsystems; reactions are grouped by the subsystem or pathway that their identifiers have in BiGG, VMH, KEGG or MetaCyc, so a group may be only a fragment of its pathway.

1. Potassium transport out via proton antiport
   H+ [extracellular space] + Potassium [cytosol] → H+ [cytosol] + Potassium [extracellular space]
   Genes: k141_106_90

2. Nitrite transport, extracellular
   Nitrite [cytosol] ⇌ Nitrite [extracellular space]
   Genes: k141_106_42 or k141_106_61 or k141_173_30 or k141_45_5 or k141_68_12

3. Cation Diffusion Facilitator (Cdf) Tcdb:2.A.4.2.3
   Zinc [extracellular space] → Zinc [cytosol]
   Genes: k141_221_12 or k141_38_34 or k141_3_16 or k141_81_50

Genes: k141_106_90, k141_106_42, k141_106_61, k141_173_30, k141_45_5, k141_68_12, k141_221_12, k141_38_34, k141_3_16, k141_81_50